One subsystem of output_pathwaytools_HS (PaulineGHG/aucomana), a genome-scale metabolic model of an organism or community that the file does not name: 3 reactions and 9 genes.

reaction | equation | compartment | EC | gene rule | PMID
S-(hydroxymethyl)glutathione dehydrogenase/class III alcohol dehydrogenase | ethanol + NAD+ <=> acetaldehyde + NADH + H+ | cytosol | - | (CP000802_1_0650) or (CP000802_1_3797) or (CP000802_1_1343) or (CP000802_1_0421) | -
acetaldehyde dehydrogenase | acetaldehyde + CoA + NAD+ <=> acetyl-CoA + NADH + H+ | cytosol | - | (CP000802_1_0415) or (CP000802_1_1343) | -
formate acetyltransferase | formate + acetyl-CoA <=> pyruvate + CoA | cytosol | - | (CP000802_1_3301) or (CP000802_1_0878) or (CP000802_1_1006) or (CP000802_1_4184) | -

Subsystem: pyruvate fermentation to ethanol I